A KEGG organism pathway
Organism: Aminipila terrae (Prokaryotes > Bacteria > Clostridia > Aminipila)
The steps and any description are KEGG's general ones. This genome's genes are matched to them by orthology.

[Reaction sequence 1]
(1) Oxaloacetate + Acetyl-CoA => Citrate. Citrate + CoA <=> Acetyl-CoA + H2O + Oxaloacetate (R00351, EC 2.3.3.1, 2.3.3.5). Catalysed by citrate synthase: Ami3637_10950.
(2) Citrate => Isocitrate. Citrate <=> cis-Aconitate + H2O (R01325, EC 4.2.1.3). Catalysed by aconitate hydratase: Ami3637_12635. Then: Isocitrate <=> cis-Aconitate + H2O (R01900, EC 4.2.1.3). Catalysed by aconitate hydratase: Ami3637_12635. Alternatively: Citrate <=> Isocitrate (R01324, EC 4.2.1.3). Catalysed by aconitate hydratase: Ami3637_12635.
(3) Isocitrate => 2-Oxoglutarate. Isocitrate + NAD+ <=> 2-Oxoglutarate + CO2 + NADH + H+ (R00709, EC 1.1.1.41). Catalysed by isocitrate dehydrogenase (NAD+): Ami3637_12630.

[Reaction sequence 2 (genes listed for only part of it)]
(1) Pyruvate + Thiamin diphosphate => 2-(alpha-Hydroxyethyl)thiamine diphosphate. Pyruvate + Thiamin diphosphate <=> 2-(alpha-Hydroxyethyl)thiamine diphosphate + CO2 (R00014, EC 2.2.1.6). Catalysed by acetolactate synthase I/II/III large subunit: ilvB (Ami3637_06995), Ami3637_07735; acetolactate synthase I/III small subunit: ilvN (Ami3637_06990).
(2) 2-(alpha-Hydroxyethyl)thiamine diphosphate + Enzyme N6-(lipoyl)lysine => [Dihydrolipoyllysine-residue acetyltransferase] S-acetyldihydrolipoyllysine + Thiamin diphosphate. Reaction R03270. No gene is listed for this step.
(3) [Dihydrolipoyllysine-residue acetyltransferase] S-acetyldihydrolipoyllysine => Acetyl-CoA + Enzyme N6-(dihydrolipoyl)lysine. Reaction R02569. No gene is listed for this step.
  Alternative to steps 1-3: Pyruvate => Acetyl-CoA. Pyruvate + CoA + NAD+ <=> Acetyl-CoA + CO2 + NADH + H+ (R00209, EC 1.2.1.104). Catalysed by dihydrolipoyl dehydrogenase: lpdA (Ami3637_00280). Alternatively: 2 Reduced ferredoxin + Acetyl-CoA + CO2 + 2 H+ <=> 2 Oxidized ferredoxin + Pyruvate + CoA (R01196, EC 1.2.7.1). Catalysed by pyruvate ferredoxin oxidoreductase alpha subunit: porA (Ami3637_14285); pyruvate ferredoxin oxidoreductase beta subunit: Ami3637_14290; pyruvate ferredoxin oxidoreductase delta subunit: Ami3637_14280; pyruvate ferredoxin oxidoreductase gamma subunit: Ami3637_14275; pyruvate-ferredoxin/flavodoxin oxidoreductase: nifJ (Ami3637_10920), nifJ (Ami3637_16910). Alternatively: Pyruvate + CoA + Oxidized flavodoxin <=> Acetyl-CoA + CO2 + Reduced flavodoxin (R10866, EC 1.2.8.1). Catalysed by pyruvate-ferredoxin/flavodoxin oxidoreductase: nifJ.
(4) Enzyme N6-(dihydrolipoyl)lysine => Enzyme N6-(lipoyl)lysine. Enzyme N6-(dihydrolipoyl)lysine + NAD+ <=> Enzyme N6-(lipoyl)lysine + NADH + H+ (R07618, EC 1.8.1.4). Catalysed by dihydrolipoyl dehydrogenase: lpdA.

[Reaction sequence 3 (genes listed for only part of it)]
(1) Pyruvate => (S)-2-Acetolactate. (S)-2-Acetolactate + CO2 <=> 2 Pyruvate (R00226, EC 2.2.1.6). Catalysed by acetolactate synthase I/II/III large subunit: ilvB, Ami3637_07735; acetolactate synthase I/III small subunit: ilvN.
(2) (S)-2-Acetolactate <=> 3-Hydroxy-3-methyl-2-oxobutanoic acid (R05071, EC 1.1.1.86). Catalysed by ketol-acid reductoisomerase: ilvC (Ami3637_06985).
(3) 3-Hydroxy-3-methyl-2-oxobutanoic acid => (R)-2,3-Dihydroxy-3-methylbutanoate. (R)-2,3-Dihydroxy-3-methylbutanoate + NADP+ <=> 3-Hydroxy-3-methyl-2-oxobutanoic acid + NADPH + H+ (R04440, EC 1.1.1.86). Catalysed by ketol-acid reductoisomerase: ilvC.
  Alternative to steps 2-3: (S)-2-Acetolactate => (R)-2,3-Dihydroxy-3-methylbutanoate. (R)-2,3-Dihydroxy-3-methylbutanoate + NADP+ <=> (S)-2-Acetolactate + NADPH + H+ (R04439, EC 1.1.1.86). Catalysed by ketol-acid reductoisomerase: ilvC.
(4) (R)-2,3-Dihydroxy-3-methylbutanoate => 3-Methyl-2-oxobutanoic acid. Reaction R04441. No gene is listed for this step.
(5) 3-Methyl-2-oxobutanoic acid <=> L-Valine. L-Valine + 2-Oxoglutarate <=> 3-Methyl-2-oxobutanoic acid + L-Glutamate (R01214, EC 2.6.1.42). Catalysed by branched-chain amino acid aminotransferase: Ami3637_12740.
(6) New starting compound: 2-Oxobutanoate => (S)-2-Aceto-2-hydroxybutanoate. Pyruvate + 2-Oxobutanoate <=> (S)-2-Aceto-2-hydroxybutanoate + CO2 (R08648, EC 2.2.1.6). Catalysed by acetolactate synthase I/II/III large subunit: ilvB, Ami3637_07735; acetolactate synthase I/III small subunit: ilvN.
(7) (S)-2-Aceto-2-hydroxybutanoate <=> (R)-3-Hydroxy-3-methyl-2-oxopentanoate (R05069, EC 1.1.1.86). Catalysed by ketol-acid reductoisomerase: ilvC.
(8) (R)-3-Hydroxy-3-methyl-2-oxopentanoate => (R)-2,3-Dihydroxy-3-methylpentanoate. (R)-2,3-Dihydroxy-3-methylpentanoate + NADP+ <=> (R)-3-Hydroxy-3-methyl-2-oxopentanoate + NADPH + H+ (R05068, EC 1.1.1.86). Catalysed by ketol-acid reductoisomerase: ilvC.
(9) (R)-2,3-Dihydroxy-3-methylpentanoate => (S)-3-Methyl-2-oxopentanoic acid. Reaction R05070. No gene is listed for this step.
(10) (S)-3-Methyl-2-oxopentanoic acid <=> L-Isoleucine. L-Isoleucine + 2-Oxoglutarate <=> (S)-3-Methyl-2-oxopentanoic acid + L-Glutamate (R02199, EC 2.6.1.42). Catalysed by branched-chain amino acid aminotransferase: Ami3637_12740.

[Reaction sequence 4 (genes listed for only part of it)]
(1) 3-Methyl-2-oxobutanoic acid + Acetyl-CoA => alpha-Isopropylmalate. alpha-Isopropylmalate + CoA <=> Acetyl-CoA + 3-Methyl-2-oxobutanoic acid + H2O (R01213, EC 2.3.3.13). Catalysed by 2-isopropylmalate synthase: Ami3637_07000.
(2) alpha-Isopropylmalate => (2R,3S)-3-Isopropylmalate. alpha-Isopropylmalate <=> 2-Isopropylmaleate + H2O (R03968, EC 4.2.1.33). Catalysed by 3-isopropylmalate/(R)-2-methylmalate dehydratase large subunit: Ami3637_07015, Ami3637_07025; 3-isopropylmalate/(R)-2-methylmalate dehydratase small subunit: leuD (Ami3637_07010), Ami3637_07020. Then: (2R,3S)-3-Isopropylmalate <=> 2-Isopropylmaleate + H2O (R04001, EC 4.2.1.33). Catalysed by 3-isopropylmalate/(R)-2-methylmalate dehydratase large subunit: Ami3637_07015, Ami3637_07025; 3-isopropylmalate/(R)-2-methylmalate dehydratase small subunit: leuD, Ami3637_07020.
(3) (2R,3S)-3-Isopropylmalate => 4-Methyl-2-oxopentanoate. Reaction R04426 then R01652. No gene is listed for this step.

[Further reactions]
  L-Glutamate => N-Acetyl-L-glutamate. Acetyl-CoA + L-Glutamate <=> CoA + N-Acetyl-L-glutamate (R00259, EC 2.3.1.1). Catalysed by amino-acid N-acetyltransferase: Ami3637_03155.
  N-Acetylornithine => L-Ornithine. N-Acetylornithine + H2O <=> Acetate + L-Ornithine (R00669, EC 3.5.1.16). Catalysed by acetylornithine deacetylase: Ami3637_07990.
  (R)-2-Methylmalate => 2-Methylmaleate. (R)-2-Methylmalate <=> 2-Methylmaleate + H2O (R03896, EC 4.2.1.35). Catalysed by 3-isopropylmalate/(R)-2-methylmalate dehydratase large subunit: Ami3637_07015, Ami3637_07025; 3-isopropylmalate/(R)-2-methylmalate dehydratase small subunit: leuD, Ami3637_07020.
  2-Methylmaleate => D-erythro-3-Methylmalate. 2-Methylmaleate + H2O <=> D-erythro-3-Methylmalate (R03898, EC 4.2.1.35). Catalysed by 3-isopropylmalate/(R)-2-methylmalate dehydratase large subunit: Ami3637_07015, Ami3637_07025; 3-isopropylmalate/(R)-2-methylmalate dehydratase small subunit: leuD, Ami3637_07020.
  L-Aspartate => 4-Phospho-L-aspartate. ATP + L-Aspartate <=> ADP + 4-Phospho-L-aspartate (R00480, EC 2.7.2.4). Catalysed by aspartate kinase: Ami3637_09215.
  Links 2-Oxoglutarate + L-Phenylalanine and L-Glutamate + Phenylpyruvate. L-Phenylalanine + 2-Oxoglutarate <=> Phenylpyruvate + L-Glutamate (R00694, EC 2.6.1.1). Catalysed by aspartate aminotransferase: Ami3637_16315.
  Links 2-Oxoglutarate + L-Tyrosine and L-Glutamate + 3-(4-Hydroxyphenyl)pyruvate. L-Tyrosine + 2-Oxoglutarate <=> 3-(4-Hydroxyphenyl)pyruvate + L-Glutamate (R00734, EC 2.6.1.1). Catalysed by aspartate aminotransferase: Ami3637_16315.
  2-Oxoglutarate => Succinyl-CoA. 2-Oxoglutarate + CoA + NAD+ <=> Succinyl-CoA + CO2 + NADH + H+ (R08549, EC 1.2.1.105). Catalysed by dihydrolipoyl dehydrogenase: lpdA.
  2-Oxoadipate => Glutaryl-CoA. 2-Oxoadipate + CoA + NAD+ <=> Glutaryl-CoA + CO2 + NADH + H+ (R01933, EC 1.2.1.-). Catalysed by dihydrolipoyl dehydrogenase: lpdA.
  3-Methyl-2-oxobutanoic acid => 2-Methylpropanoyl-CoA. 3-Methyl-2-oxobutanoic acid + CoA + NAD+ <=> 2-Methylpropanoyl-CoA + CO2 + NADH + H+ (R01210, EC 1.2.1.25). Catalysed by dihydrolipoyl dehydrogenase: lpdA.
  2-Oxobutanoate => Propanoyl-CoA. 2 Oxidized ferredoxin + 2-Oxobutanoate + CoA <=> 2 Reduced ferredoxin + Propanoyl-CoA + CO2 + 2 H+ (R01199, EC 1.2.7.1). Catalysed by pyruvate ferredoxin oxidoreductase alpha subunit: porA; pyruvate ferredoxin oxidoreductase beta subunit: Ami3637_14290; pyruvate ferredoxin oxidoreductase delta subunit: Ami3637_14280; pyruvate ferredoxin oxidoreductase gamma subunit: Ami3637_14275.
  2-Oxobutanoate <=> (S)-2-Aminobutanoate. (S)-2-Aminobutanoate + 2-Oxoglutarate <=> 2-Oxobutanoate + L-Glutamate (R10991, EC 2.6.1.42). Catalysed by branched-chain amino acid aminotransferase: Ami3637_12740.
  (S)-3-Methyl-2-oxopentanoic acid => (S)-2-Methylbutanoyl-CoA. (S)-3-Methyl-2-oxopentanoic acid + CoA + NAD+ <=> (S)-2-Methylbutanoyl-CoA + CO2 + NADH + H+ (R03171, EC 1.2.1.25). Catalysed by dihydrolipoyl dehydrogenase: lpdA.
  Oxaloacetate <=> L-Aspartate. L-Aspartate + 2-Oxoglutarate <=> Oxaloacetate + L-Glutamate (R00355, EC 2.6.1.1). Catalysed by aspartate aminotransferase: Ami3637_16315.
  alpha-Isopropylmalate => (2R,3S)-3-Isopropylmalate. (2R,3S)-3-Isopropylmalate <=> alpha-Isopropylmalate (R10170, EC 4.2.1.33). Catalysed by 3-isopropylmalate/(R)-2-methylmalate dehydratase large subunit: Ami3637_07015, Ami3637_07025; 3-isopropylmalate/(R)-2-methylmalate dehydratase small subunit: leuD, Ami3637_07020.
  4-Methyl-2-oxopentanoate <=> L-Leucine. L-Leucine + 2-Oxoglutarate <=> 4-Methyl-2-oxopentanoate + L-Glutamate (R01090, EC 2.6.1.42). Catalysed by branched-chain amino acid aminotransferase: Ami3637_12740.
  4-Methyl-2-oxopentanoate => 3-Methylbutanoyl-CoA. 4-Methyl-2-oxopentanoate + CoA + NAD+ <=> 3-Methylbutanoyl-CoA + CO2 + NADH + H+ (R01651, EC 1.2.1.25). Catalysed by dihydrolipoyl dehydrogenase: lpdA.
  2-(2'-Methylthio)ethylmalic acid <=> 3-(2'-Methylthio)ethylmalic acid (R08620, EC 4.2.1.170). Catalysed by 3-isopropylmalate/(R)-2-methylmalate dehydratase large subunit: Ami3637_07015, Ami3637_07025.
  Links 2-Oxo-5-methylthiopentanoic acid and Homomethionine. 2-Oxo-5-methylthiopentanoic acid + L-Amino acid <=> Homomethionine + 2-Oxo acid (R08622, EC 2.6.1.-). Catalysed by branched-chain amino acid aminotransferase: Ami3637_12740.
  2-(3'-Methylthio)propylmalic acid <=> 3-(3'-Methylthio)propylmalic acid (R08624, EC 4.2.1.170). Catalysed by 3-isopropylmalate/(R)-2-methylmalate dehydratase large subunit: Ami3637_07015, Ami3637_07025.
  Links 2-Oxo-6-methylthiohexanoic acid and Dihomomethionine. 2-Oxo-6-methylthiohexanoic acid + L-Amino acid <=> Dihomomethionine + 2-Oxo acid (R08626, EC 2.6.1.-). Catalysed by branched-chain amino acid aminotransferase: Ami3637_12740.
  2-(4'-Methylthio)butylmalic acid <=> 3-(4'-Methylthio)butylmalic acid (R08628, EC 4.2.1.170). Catalysed by 3-isopropylmalate/(R)-2-methylmalate dehydratase large subunit: Ami3637_07015, Ami3637_07025.
  2-(5'-Methylthio)pentylmalic acid <=> 3-(5'-Methylthio)pentylmalic acid (R08634, EC 4.2.1.170). Catalysed by 3-isopropylmalate/(R)-2-methylmalate dehydratase large subunit: Ami3637_07015, Ami3637_07025.
  2-(6'-Methylthio)hexylmalic acid <=> 3-(6'-Methylthio)hexylmalic acid (R08641, EC 4.2.1.170). Catalysed by 3-isopropylmalate/(R)-2-methylmalate dehydratase large subunit: Ami3637_07015, Ami3637_07025.
  2-(7'-Methylthio)heptylmalic acid <=> 3-(7'-Methylthio)heptylmalic acid (R08645, EC 4.2.1.170). Catalysed by 3-isopropylmalate/(R)-2-methylmalate dehydratase large subunit: Ami3637_07015, Ami3637_07025.

Name of this pathway: 2-Oxocarboxylic acid metabolism - Aminipila terrae
KEGG pathway amic01210
Class: Pathway map

2-Oxocarboxylic acids, also called 2-oxo acids and alpha-keto acids, are the most elementary set of metabolites that includes pyruvate (2-oxopropanoate), 2-oxobutanoate, oxaloacetate (2-oxosuccinate) and 2-oxoglutarate. This diagram illustrates the architecture of chain extension and modification reaction modules for 2-oxocarboxylic acids. The chain extension module RM001 is a tricarboxylic pathway where acetyl-CoA derived carbon is used to extend the chain length by one. The chain modification modules RM002 (including RM032) and RM033, together with a reductive amination step (RC00006 or RC00036), generate basic and branched-chain amino acids, respectively. The modification module RM030 is used in the biosynthesis of glucosinolates, a class of plant secondary metabolites, for conversion to oxime followed by addition of thio-glucose moiety. Furthermore, the chain extension from 2-oxoadipate to 2-oxosuberate is followed by coenzyme B biosynthesis in methonogenic archaea.

[Modules complete in this genome]
  Citrate cycle, first carbon oxidation, oxaloacetate => 2-oxoglutarate (M00010)
  Pyruvate oxidation, pyruvate => acetyl-CoA (M00307)

[Related pathways]
  Citrate cycle (TCA cycle); Arginine biosynthesis; Alanine, aspartate and glutamate metabolism; Glycine, serine and threonine metabolism; Cysteine and methionine metabolism; Valine, leucine and isoleucine biosynthesis; Lysine biosynthesis; Lysine degradation; Pyruvate metabolism; Propanoate metabolism; Methane metabolism
